ecModel_batch (SysBioChalmers/EnzymeConstrained_humanModels): Miscellaneous
Organism: Homo sapiens
125 reactions and 41 genes.

1. HMR_5363, EC 3.6.1.25
   H2O + triphosphate => H+ + Pi + PPi  (cytosol)

2. HMR_8617
   H2O + triphosphate => H+ + Pi + PPi  (mitochondria)

3. (arm)
   CO2 + H2O => pmet_HMR_3955  (cytosol)
   Genes: CA12 or CA14 or NAE1 or CA5B or CA8 or CA13

4. (No1)
   6.6138e-11 prot_O43570 [extracellular] + pmet_HMR_3955 [cytosol] => H+ [cytosol] + HCO3- [cytosol]
   Genes: CA12

5. (No2)
   6.6138e-11 prot_Q9ULX7 [extracellular] + pmet_HMR_3955 [cytosol] => H+ [cytosol] + HCO3- [cytosol]
   Genes: CA14

6. (No3)
   6.6138e-11 prot_Q13564 [extracellular] + pmet_HMR_3955 [cytosol] => H+ [cytosol] + HCO3- [cytosol]
   Genes: NAE1

7. (No4)
   6.6138e-11 prot_Q9Y2D0 [extracellular] + pmet_HMR_3955 [cytosol] => H+ [cytosol] + HCO3- [cytosol]
   Genes: CA5B

8. (No5)
   6.6138e-11 prot_P35219 [extracellular] + pmet_HMR_3955 [cytosol] => H+ [cytosol] + HCO3- [cytosol]
   Genes: CA8

9. (No6)
   6.6138e-11 prot_Q8N1Q1 [extracellular] + pmet_HMR_3955 [cytosol] => H+ [cytosol] + HCO3- [cytosol]
   Genes: CA13

10. (arm)
   2 H2O2 => pmet_HMR_3984  (peroxisome)
   Genes: CAT or ABTB2

11. (No1)
   2.5602e-09 prot_P04040 [extracellular] + pmet_HMR_3984 [peroxisome] => 2 H2O [peroxisome] + O2 [peroxisome]
   Genes: CAT

12. (No2)
   pmet_HMR_3984 [peroxisome] + 2.5602e-09 prot_Q8N961 [extracellular] => 2 H2O [peroxisome] + O2 [peroxisome]
   Genes: ABTB2

13. (arm)
   H2O2 + methanol => pmet_HMR_4201  (cytosol)
   Genes: PRDX6 or CAT

14. (No1)
   2.9026e-07 prot_P30041 [extracellular] + pmet_HMR_4201 [cytosol] => formaldehyde [cytosol] + 2 H2O [cytosol]
   Genes: PRDX6

15. (No2)
   1.2801e-09 prot_P04040 [extracellular] + pmet_HMR_4201 [cytosol] => formaldehyde [cytosol] + 2 H2O [cytosol]
   Genes: CAT

16. (arm)
   methanol + NAD+ => pmet_HMR_4202  (cytosol)
   Genes: ADHFE1 or PTGR3 or ADH5

17. (No1)
   0.0064977 prot_Q8IWW8 [extracellular] + pmet_HMR_4202 [cytosol] => formaldehyde [cytosol] + H+ [cytosol] + NADH [cytosol]
   Genes: ADHFE1

18. (No2)
   0.00057249 prot_Q8N4Q0 [extracellular] + pmet_HMR_4202 [cytosol] => formaldehyde [cytosol] + H+ [cytosol] + NADH [cytosol]
   Genes: PTGR3

19. (No3)
   1.5288e-07 prot_P11766 [extracellular] + pmet_HMR_4202 [cytosol] => formaldehyde [cytosol] + H+ [cytosol] + NADH [cytosol]
   Genes: ADH5

20. (arm)
   CO2 + H2O => pmet_HMR_5406  (cytosol)
   Genes: CA12 or CA14 or NAE1 or CA5B or CA8 or CA13

21. (No1)
   6.6138e-11 prot_O43570 [extracellular] + pmet_HMR_5406 [cytosol] => carbonate [cytosol]
   Genes: CA12

22. (reversible) (arm)
   carbonate => pmet_HMR_5406_REV  (cytosol)
   Genes: CA12 or CA14 or NAE1 or CA5B or CA8 or CA13

23. (reversible) (No1)
   6.6138e-11 prot_O43570 [extracellular] + pmet_HMR_5406_REV [cytosol] => CO2 [cytosol] + H2O [cytosol]
   Genes: CA12

24. (reversible) (No2)
   6.6138e-11 prot_Q9ULX7 [extracellular] + pmet_HMR_5406_REV [cytosol] => CO2 [cytosol] + H2O [cytosol]
   Genes: CA14

25. (reversible) (No3)
   6.6138e-11 prot_Q13564 [extracellular] + pmet_HMR_5406_REV [cytosol] => CO2 [cytosol] + H2O [cytosol]
   Genes: NAE1

26. (reversible) (No4)
   6.6138e-11 prot_Q9Y2D0 [extracellular] + pmet_HMR_5406_REV [cytosol] => CO2 [cytosol] + H2O [cytosol]
   Genes: CA5B

27. (reversible) (No5)
   6.6138e-11 prot_P35219 [extracellular] + pmet_HMR_5406_REV [cytosol] => CO2 [cytosol] + H2O [cytosol]
   Genes: CA8

28. (reversible) (No6)
   6.6138e-11 prot_Q8N1Q1 [extracellular] + pmet_HMR_5406_REV [cytosol] => CO2 [cytosol] + H2O [cytosol]
   Genes: CA13

29. (No2)
   6.6138e-11 prot_Q9ULX7 [extracellular] + pmet_HMR_5406 [cytosol] => carbonate [cytosol]
   Genes: CA14

30. (No3)
   6.6138e-11 prot_Q13564 [extracellular] + pmet_HMR_5406 [cytosol] => carbonate [cytosol]
   Genes: NAE1

31. (No4)
   6.6138e-11 prot_Q9Y2D0 [extracellular] + pmet_HMR_5406 [cytosol] => carbonate [cytosol]
   Genes: CA5B

32. (No5)
   6.6138e-11 prot_P35219 [extracellular] + pmet_HMR_5406 [cytosol] => carbonate [cytosol]
   Genes: CA8

33. (No6)
   6.6138e-11 prot_Q8N1Q1 [extracellular] + pmet_HMR_5406 [cytosol] => carbonate [cytosol]
   Genes: CA13

34. (arm)
   H2O + PPi => pmet_HMR_7794  (nucleus)
   Genes: LHPP or PPA2 or PRUNE1 or PPA1

35. (No1)
   4.9759e-06 prot_Q9H008 [extracellular] + pmet_HMR_7794 [nucleus] => H+ [nucleus] + 2 Pi [nucleus]
   Genes: LHPP

36. (No2)
   4.9759e-06 prot_Q9H2U2 [extracellular] + pmet_HMR_7794 [nucleus] => H+ [nucleus] + 2 Pi [nucleus]
   Genes: PPA2

37. (No3)
   4.9759e-06 prot_Q86TP1 [extracellular] + pmet_HMR_7794 [nucleus] => H+ [nucleus] + 2 Pi [nucleus]
   Genes: PRUNE1

38. (No4)
   4.9759e-06 prot_Q15181 [extracellular] + pmet_HMR_7794 [nucleus] => H+ [nucleus] + 2 Pi [nucleus]
   Genes: PPA1

39. (No1)
   CO2 [mitochondria] + H2O [mitochondria] + 6.6138e-11 prot_Q9Y2D0 [extracellular] => carbonate [mitochondria]
   Genes: CA5B

40. (reversible) (No1)
   carbonate [mitochondria] + 6.6138e-11 prot_Q9Y2D0 [extracellular] => CO2 [mitochondria] + H2O [mitochondria]
   Genes: CA5B

41. (No1)
   H2O2 [lysosome] + methanol [lysosome] + 2.9026e-07 prot_P30041 [extracellular] => formaldehyde [lysosome] + 2 H2O [lysosome]
   Genes: PRDX6

42. Thioredoxin (Ubiquinone 10) Reductase (NADPH) (No1)
   H+ [cytosol] + NADPH [cytosol] + ubiquinone [cytosol] + 8.3417e-06 prot_Q16881 [extracellular] => NADP+ [cytosol] + ubiquinol [cytosol]
   Genes: TXNRD1

43. Thioredoxin (Ubiquinone 10) Reductase (NADH) (No1)
   H+ [cytosol] + NADH [cytosol] + ubiquinone [cytosol] + 0.0013889 prot_Q16881 [extracellular] => NAD+ [cytosol] + ubiquinol [cytosol]
   Genes: TXNRD1

44. Sterol O-Acyltransferase (No1)
   cholesterol [endoplasmic reticulum] + (2E)-hexadecenoyl-CoA [endoplasmic reticulum] + 2.69e-08 prot_P35610 [extracellular] => cholesterol-ester-palmn [endoplasmic reticulum] + CoA [endoplasmic reticulum]
   Genes: SOAT1

45. Glycerol-3-Phosphate 1-O-Acyltransferase (arm)
   sn-glycerol-3-phosphate + (2E)-hexadecenoyl-CoA => pmet_r1186  (cytosol)
   Genes: GPAT3 or GPAT4

46. Glycerol-3-Phosphate 1-O-Acyltransferase (No1)
   0.0030259 prot_Q53EU6 [extracellular] + pmet_r1186 [cytosol] => 1-acylglycerol-3P-palmn [cytosol] + CoA [cytosol]
   Genes: GPAT3

47. Glycerol-3-Phosphate 1-O-Acyltransferase (No2)
   0.0030259 prot_Q86UL3 [extracellular] + pmet_r1186 [cytosol] => 1-acylglycerol-3P-palmn [cytosol] + CoA [cytosol]
   Genes: GPAT4

48. D-Galactosyl-N-Acetyl-D-Galactosaminyl- (N-Acetylneuraminyl)-D- Galactosyl-D-Glucosylceramide Galactohydrolase (No1)
   H2O + GM1 + 1.9069e-06 prot_P16278 => galactose + GM2  (extracellular)
   Genes: GLB1

49. Acyl-CoA Oxidase (arm)
   butyryl-CoA + ubiquinone => pmet_r1446  (mitochondria)
   Genes: ACOX3 or ACOX1

50. Acyl-CoA Oxidase (No1)
   0.0012346 prot_O15254 [extracellular] + pmet_r1446 [mitochondria] => crotonyl-CoA [mitochondria] + ubiquinol [mitochondria]
   Genes: ACOX3

51. Acyl-CoA Oxidase (No2)
   0.0012346 prot_Q15067 [extracellular] + pmet_r1446 [mitochondria] => crotonyl-CoA [mitochondria] + ubiquinol [mitochondria]
   Genes: ACOX1

52. NADH:Ferricytochrome-B5 Oxidoreductase (arm)
   2 ferricytochrome B5 + NADH => pmet_r0023  (cytosol)
   Genes: CYB5R3 or CYB5R1 or CYB5R2

53. NADH:Ferricytochrome-B5 Oxidoreductase (No1)
   9.2593e-07 prot_P00387 [extracellular] + pmet_r0023 [cytosol] => 2 ferrocytochrome B5 [cytosol] + H+ [cytosol] + NAD+ [cytosol]
   Genes: CYB5R3

54. Steroyl Coenzyme A, Hydrogen-Donor:Oxygen Oxidoreductase Polyunsaturated Fatty Acid Biosynthesis (arm)
   2 ferrocytochrome B5 + 2 H+ + O2 + palmitoyl-CoA => pmet_r0510  (cytosol)
   Genes: SCD or SCD5

55. Steroyl Coenzyme A, Hydrogen-Donor:Oxygen Oxidoreductase Polyunsaturated Fatty Acid Biosynthesis (No1)
   0.00079365 prot_O00767 [extracellular] + pmet_r0510 [cytosol] => 2 ferricytochrome B5 [cytosol] + 2 H2O [cytosol] + palmitoleoyl-CoA [cytosol]
   Genes: SCD

56. Steroyl Coenzyme A, Hydrogen-Donor:Oxygen Oxidoreductase Polyunsaturated Fatty Acid Biosynthesis (No2)
   0.00079365 prot_Q86SK9 [extracellular] + pmet_r0510 [cytosol] => 2 ferricytochrome B5 [cytosol] + 2 H2O [cytosol] + palmitoleoyl-CoA [cytosol]
   Genes: SCD5

57. Steroyl Coenzyme A, Hydrogen-Donor:Oxygen Oxidoreductase Polyunsaturated Fatty Acid Biosynthesis (arm)
   2 ferrocytochrome B5 + 2 H+ + O2 + stearoyl-CoA => pmet_r0511  (cytosol)
   Genes: SCD or SCD5

58. Steroyl Coenzyme A, Hydrogen-Donor:Oxygen Oxidoreductase Polyunsaturated Fatty Acid Biosynthesis (No1)
   0.00079365 prot_O00767 [extracellular] + pmet_r0511 [cytosol] => 2 ferricytochrome B5 [cytosol] + 2 H2O [cytosol] + oleoyl-CoA [cytosol]
   Genes: SCD

59. Steroyl Coenzyme A, Hydrogen-Donor:Oxygen Oxidoreductase Polyunsaturated Fatty Acid Biosynthesis (No2)
   0.00079365 prot_Q86SK9 [extracellular] + pmet_r0511 [cytosol] => 2 ferricytochrome B5 [cytosol] + 2 H2O [cytosol] + oleoyl-CoA [cytosol]
   Genes: SCD5

60. NADH:Ferricytochrome-B5 Oxidoreductase (No2)
   9.2593e-07 prot_Q9UHQ9 [extracellular] + pmet_r0023 [cytosol] => 2 ferrocytochrome B5 [cytosol] + H+ [cytosol] + NAD+ [cytosol]
   Genes: CYB5R1

61. NADH:Ferricytochrome-B5 Oxidoreductase (No3)
   9.2593e-07 prot_Q6BCY4 [extracellular] + pmet_r0023 [cytosol] => 2 ferrocytochrome B5 [cytosol] + H+ [cytosol] + NAD+ [cytosol]
   Genes: CYB5R2

62. 2-Amino-4-Hydroxy-6- (Erythro-1, 2, 3-Trihydroxypropyl) Dihydropteridine Triphosphate Phosphohydrolase (Alkaline Optimum) (No1)
   3 H2O + 6-[(1S,2R)-1,2-dihydroxy-3-triphosphooxypropyl]-7,8-dihydropterin + 2.8607e-07 prot_P05186 => dihydroneopterin + 2 H+ + 3 Pi  (extracellular)
   Genes: ALPL

63. 2-Amino-4-Hydroxy-6- (Erythro-1, 2, 3-Trihydroxypropyl) Dihydropteridine Triphosphate Phosphohydrolase (Alkaline Optimum) (reversible) (No1)
   dihydroneopterin + 2 H+ + 3 Pi + 2.8607e-07 prot_P05186 => 3 H2O + 6-[(1S,2R)-1,2-dihydroxy-3-triphosphooxypropyl]-7,8-dihydropterin  (extracellular)
   Genes: ALPL

64. 3, 4-Dihydroxymandelaldehyde:NAD+ Oxidoreductase Tyrosine Metabolism (arm)
   H2O + NAD+ + 3,4-dihydroxymandelaldehyde => pmet_r0752  (mitochondria)
   Genes: ALDH3B1 or ALDH1A3

65. 3, 4-Dihydroxymandelaldehyde:NAD+ Oxidoreductase Tyrosine Metabolism (No1)
   6.132e-06 prot_P43353 [extracellular] + pmet_r0752 [mitochondria] => 2 H+ [mitochondria] + NADH [mitochondria] + 3,4-dihydroxymandelate [mitochondria]
   Genes: ALDH3B1

66. 3, 4-Dihydroxymandelaldehyde:NAD+ Oxidoreductase Tyrosine Metabolism (reversible) (arm)
   2 H+ + NADH + 3,4-dihydroxymandelate => pmet_r0752_REV  (mitochondria)
   Genes: ALDH3B1 or ALDH1A3

67. 3, 4-Dihydroxymandelaldehyde:NAD+ Oxidoreductase Tyrosine Metabolism (reversible) (No1)
   5.2411e-06 prot_P43353 [extracellular] + pmet_r0752_REV [mitochondria] => H2O [mitochondria] + NAD+ [mitochondria] + 3,4-dihydroxymandelaldehyde [mitochondria]
   Genes: ALDH3B1

68. 3, 4-Dihydroxymandelaldehyde:NADP+ Oxidoreductase Tyrosine Metabolism (arm)
   H2O + NADP+ + 3,4-dihydroxymandelaldehyde => pmet_r0753  (mitochondria)
   Genes: ALDH3B1 or ALDH1A3

69. 3, 4-Dihydroxymandelaldehyde:NADP+ Oxidoreductase Tyrosine Metabolism (No1)
   7.1592e-06 prot_P43353 [extracellular] + pmet_r0753 [mitochondria] => 2 H+ [mitochondria] + NADPH [mitochondria] + 3,4-dihydroxymandelate [mitochondria]
   Genes: ALDH3B1

70. 3, 4-Dihydroxymandelaldehyde:NADP+ Oxidoreductase Tyrosine Metabolism (No2)
   7.1592e-06 prot_P47895 [extracellular] + pmet_r0753 [mitochondria] => 2 H+ [mitochondria] + NADPH [mitochondria] + 3,4-dihydroxymandelate [mitochondria]
   Genes: ALDH1A3

71. 3, 4-Dihydroxymandelaldehyde:NAD+ Oxidoreductase Tyrosine Metabolism (reversible) (No2)
   5.2411e-06 prot_P47895 [extracellular] + pmet_r0752_REV [mitochondria] => H2O [mitochondria] + NAD+ [mitochondria] + 3,4-dihydroxymandelaldehyde [mitochondria]
   Genes: ALDH1A3

72. 3, 4-Dihydroxymandelaldehyde:NAD+ Oxidoreductase Tyrosine Metabolism (No2)
   6.132e-06 prot_P47895 [extracellular] + pmet_r0752 [mitochondria] => 2 H+ [mitochondria] + NADH [mitochondria] + 3,4-dihydroxymandelate [mitochondria]
   Genes: ALDH1A3

73. 3-Methoxy-4-Hydroxyphenylacetaldehyde:NAD+ Oxidoreductase Tyrosine Metabolism (arm)
   H2O + NAD+ + 3-methoxy-4-hydroxyphenylacetaldehyde => pmet_r0754  (mitochondria)
   Genes: ALDH3B1 or ALDH1A3

74. 3-Methoxy-4-Hydroxyphenylacetaldehyde:NAD+ Oxidoreductase Tyrosine Metabolism (No1)
   6.132e-06 prot_P43353 [extracellular] + pmet_r0754 [mitochondria] => 2 H+ [mitochondria] + NADH [mitochondria] + homovanillate [mitochondria]
   Genes: ALDH3B1

75. 3-Methoxy-4-Hydroxyphenylacetaldehyde:NAD+ Oxidoreductase Tyrosine Metabolism (reversible) (arm)
   2 H+ + NADH + homovanillate => pmet_r0754_REV  (mitochondria)
   Genes: ALDH3B1 or ALDH1A3

76. 3-Methoxy-4-Hydroxyphenylacetaldehyde:NAD+ Oxidoreductase Tyrosine Metabolism (reversible) (No1)
   5.2411e-06 prot_P43353 [extracellular] + pmet_r0754_REV [mitochondria] => H2O [mitochondria] + NAD+ [mitochondria] + 3-methoxy-4-hydroxyphenylacetaldehyde [mitochondria]
   Genes: ALDH3B1

77. 3-Methoxy-4-Hydroxyphenylacetaldehyde:NADP+ Oxidoreductase Tyrosine Metabolism (arm)
   H2O + NADP+ + 3-methoxy-4-hydroxyphenylacetaldehyde => pmet_r0755  (mitochondria)
   Genes: ALDH3B1 or ALDH1A3

78. 3-Methoxy-4-Hydroxyphenylacetaldehyde:NADP+ Oxidoreductase Tyrosine Metabolism (No1)
   7.1592e-06 prot_P43353 [extracellular] + pmet_r0755 [mitochondria] => 2 H+ [mitochondria] + NADPH [mitochondria] + homovanillate [mitochondria]
   Genes: ALDH3B1

79. 3-Methoxy-4-Hydroxyphenylacetaldehyde:NADP+ Oxidoreductase Tyrosine Metabolism (No2)
   7.1592e-06 prot_P47895 [extracellular] + pmet_r0755 [mitochondria] => 2 H+ [mitochondria] + NADPH [mitochondria] + homovanillate [mitochondria]
   Genes: ALDH1A3

80. 3-Methoxy-4-Hydroxyphenylacetaldehyde:NAD+ Oxidoreductase Tyrosine Metabolism (reversible) (No2)
   5.2411e-06 prot_P47895 [extracellular] + pmet_r0754_REV [mitochondria] => H2O [mitochondria] + NAD+ [mitochondria] + 3-methoxy-4-hydroxyphenylacetaldehyde [mitochondria]
   Genes: ALDH1A3

81. 3-Methoxy-4-Hydroxyphenylacetaldehyde:NAD+ Oxidoreductase Tyrosine Metabolism (No2)
   6.132e-06 prot_P47895 [extracellular] + pmet_r0754 [mitochondria] => 2 H+ [mitochondria] + NADH [mitochondria] + homovanillate [mitochondria]
   Genes: ALDH1A3

82. 3-Methoxy-4-Hydroxyphenylglycolaldehyde:NAD+ Oxidoreductase Tyrosine Metabolism (arm)
   H2O + NAD+ + 3-methoxy-4-hydroxyphenylglycolaldehyde => pmet_r0756  (mitochondria)
   Genes: ALDH3B1 or ALDH1A3

83. 3-Methoxy-4-Hydroxyphenylglycolaldehyde:NAD+ Oxidoreductase Tyrosine Metabolism (No1)
   6.132e-06 prot_P43353 [extracellular] + pmet_r0756 [mitochondria] => 2 H+ [mitochondria] + NADH [mitochondria] + vanillylmandelate [mitochondria]
   Genes: ALDH3B1

84. 3-Methoxy-4-Hydroxyphenylglycolaldehyde:NAD+ Oxidoreductase Tyrosine Metabolism (reversible) (arm)
   2 H+ + NADH + vanillylmandelate => pmet_r0756_REV  (mitochondria)
   Genes: ALDH3B1 or ALDH1A3

85. 3-Methoxy-4-Hydroxyphenylglycolaldehyde:NAD+ Oxidoreductase Tyrosine Metabolism (reversible) (No1)
   5.2411e-06 prot_P43353 [extracellular] + pmet_r0756_REV [mitochondria] => H2O [mitochondria] + NAD+ [mitochondria] + 3-methoxy-4-hydroxyphenylglycolaldehyde [mitochondria]
   Genes: ALDH3B1

86. 3-Methoxy-4-Hydroxyphenylglycolaldehyde:NADP+ Oxidoreductase Tyrosine Metabolism (arm)
   H2O + NADP+ + 3-methoxy-4-hydroxyphenylglycolaldehyde => pmet_r0757  (mitochondria)
   Genes: ALDH3B1 or ALDH1A3

87. 3-Methoxy-4-Hydroxyphenylglycolaldehyde:NADP+ Oxidoreductase Tyrosine Metabolism (No1)
   7.1592e-06 prot_P43353 [extracellular] + pmet_r0757 [mitochondria] => 2 H+ [mitochondria] + NADPH [mitochondria] + vanillylmandelate [mitochondria]
   Genes: ALDH3B1

88. 3-Methoxy-4-Hydroxyphenylglycolaldehyde:NADP+ Oxidoreductase Tyrosine Metabolism (No2)
   7.1592e-06 prot_P47895 [extracellular] + pmet_r0757 [mitochondria] => 2 H+ [mitochondria] + NADPH [mitochondria] + vanillylmandelate [mitochondria]
   Genes: ALDH1A3

89. 3-Methoxy-4-Hydroxyphenylglycolaldehyde:NAD+ Oxidoreductase Tyrosine Metabolism (reversible) (No2)
   5.2411e-06 prot_P47895 [extracellular] + pmet_r0756_REV [mitochondria] => H2O [mitochondria] + NAD+ [mitochondria] + 3-methoxy-4-hydroxyphenylglycolaldehyde [mitochondria]
   Genes: ALDH1A3

90. 3-Methoxy-4-Hydroxyphenylglycolaldehyde:NAD+ Oxidoreductase Tyrosine Metabolism (No2)
   6.132e-06 prot_P47895 [extracellular] + pmet_r0756 [mitochondria] => 2 H+ [mitochondria] + NADH [mitochondria] + vanillylmandelate [mitochondria]
   Genes: ALDH1A3

91. Uroporphyrinogen I Carboxy-Lyase (No1)
   4 H+ + uroporphyrinogen I + 0.00087627 prot_P06132 => 4 CO2 + coproporphyrinogen I  (extracellular)
   Genes: UROD

92. Uroporphyrinogen I Carboxy-Lyase (reversible) (No1)
   4 CO2 + coproporphyrinogen I + 0.00087627 prot_P06132 => 4 H+ + uroporphyrinogen I  (extracellular)
   Genes: UROD

93. Hydroxysteroid (17-Beta) Dehydrogenase 7 (No1)
   3 H+ [endoplasmic reticulum] + NADP+ [endoplasmic reticulum] + 3-keto-4-methylzymosterol [endoplasmic reticulum] + 4.7893e-05 prot_P56937 [extracellular] => NADPH [endoplasmic reticulum] + 4alpha-methylzymosterol [endoplasmic reticulum]
   Genes: HSD17B7

94. Hydroxysteroid (17-Beta) Dehydrogenase 7 (reversible) (No1)
   NADPH [endoplasmic reticulum] + 4alpha-methylzymosterol [endoplasmic reticulum] + 0.00038052 prot_P56937 [extracellular] => 3 H+ [endoplasmic reticulum] + NADP+ [endoplasmic reticulum] + 3-keto-4-methylzymosterol [endoplasmic reticulum]
   Genes: HSD17B7

95. 2-Deoxyuridine 5-Diphosphate:Oxidized-Thioredoxin 2-Oxidoreductase (arm)
   dADP + H2O + mitooxidized thioredoxin => pmet_r1431  (mitochondria)
   Genes: (TXN2 or TXN) and RRM2B and RRM1 and RRM2

96. 2-Deoxyuridine 5-Diphosphate:Oxidized-Thioredoxin 2-Oxidoreductase (No1)
   0.00095785 prot_Q99757 [extracellular] + pmet_r1431 [mitochondria] => ADP [mitochondria] + thioredoxin [mitochondria]
   Genes: TXN2

97. NADPH:Oxidized-Thioredoxin Oxidoreductase (arm)
   NADP+ + thioredoxin => pmet_r1433  (mitochondria)
   Genes: TXNRD2 or TXNRD1

98. NADPH:Oxidized-Thioredoxin Oxidoreductase (No1)
   5.9647e-06 prot_Q9NNW7 [extracellular] + pmet_r1433 [mitochondria] => H+ [mitochondria] + mitooxidized thioredoxin [mitochondria] + NADPH [mitochondria]
   Genes: TXNRD2

99. 2-Deoxyuridine 5-Diphosphate:Oxidized-Thioredoxin 2-Oxidoreductase (arm)
   dGDP + H2O + mitooxidized thioredoxin => pmet_r1432  (mitochondria)
   Genes: (TXN2 or TXN) and RRM2B and RRM1 and RRM2

100. 2-Deoxyuridine 5-Diphosphate:Oxidized-Thioredoxin 2-Oxidoreductase (No1)
   0.00095785 prot_Q99757 [extracellular] + pmet_r1432 [mitochondria] => GDP [mitochondria] + thioredoxin [mitochondria]
   Genes: TXN2

101. 2-Deoxyuridine 5-Diphosphate:Oxidized-Thioredoxin 2-Oxidoreductase (No2)
   0.00095785 prot_P10599 [extracellular] + 0.00095785 prot_P23921 [extracellular] + 0.00095785 prot_P31350 [extracellular] + 0.00095785 prot_Q7LG56 [extracellular] + pmet_r1432 [mitochondria] => GDP [mitochondria] + thioredoxin [mitochondria]
   Genes: TXN and RRM2B and RRM1 and RRM2

102. NADPH:Oxidized-Thioredoxin Oxidoreductase (No2)
   5.9647e-06 prot_Q16881 [extracellular] + pmet_r1433 [mitochondria] => H+ [mitochondria] + mitooxidized thioredoxin [mitochondria] + NADPH [mitochondria]
   Genes: TXNRD1

103. 2-Deoxyuridine 5-Diphosphate:Oxidized-Thioredoxin 2-Oxidoreductase (No2)
   0.00095785 prot_P10599 [extracellular] + 0.00095785 prot_P23921 [extracellular] + 0.00095785 prot_P31350 [extracellular] + 0.00095785 prot_Q7LG56 [extracellular] + pmet_r1431 [mitochondria] => ADP [mitochondria] + thioredoxin [mitochondria]
   Genes: TXN and RRM2B and RRM1 and RRM2

104. 2',3'-Cyclic-Nucleotide 3'-Phosphodiesterase (No1)
   H2O + 2,3-cyclic-UMP + 8.3333e-08 prot_P09543 => H+ + 3-UMP  (extracellular)
   Genes: CNP

105. 2',3'-Cyclic-Nucleotide 3'-Phosphodiesterase (reversible) (No1)
   H+ + 3-UMP + 8.3333e-08 prot_P09543 => H2O + 2,3-cyclic-UMP  (extracellular)
   Genes: CNP

106. Carboxypeptidase A (No1)
   H2O + kinetensin + 3.0762e-06 prot_P48052 => leucine + kinetensin 1-8  (extracellular)
   Genes: CPA2

107. Carboxypeptidase A (reversible) (No1)
   leucine + kinetensin 1-8 + 3.0762e-06 prot_P48052 => H2O + kinetensin  (extracellular)
   Genes: CPA2

108. Carboxypeptidase A (reversible) (No1)
   leucine + neuromedin N(1-4) + 3.0762e-06 prot_P48052 => H2O + neuromedin N  (extracellular)
   Genes: CPA2

109. Carboxypeptidase A (No1)
   H2O + neuromedin N + 3.0762e-06 prot_P48052 => leucine + neuromedin N(1-4)  (extracellular)
   Genes: CPA2

Boundary reactions, extracellular, leaves the system: 5-S-glutathionyl-L-dopa; Galactosyl Glucosyl Ceramide; GA1; Ganglioside Gm1; N-Acetyl-Beta-D-Galactosaminyl-(1->4)-[Alpha-N-Acetylneuraminosyl-(2->3)]-Beta-D-Galactosyl-Beta-D-Glucosyl-(1<->1)-Ceramide Anion; GM1b; GD1b; GT1b.

Boundary reactions, extracellular, enters the system: 5-S-glutathionyl-L-dopa; Galactosyl Glucosyl Ceramide; GA1; Ganglioside Gm1; N-Acetyl-Beta-D-Galactosaminyl-(1->4)-[Alpha-N-Acetylneuraminosyl-(2->3)]-Beta-D-Galactosyl-Beta-D-Glucosyl-(1<->1)-Ceramide Anion; GM1b; GD1b; GT1b.

Genes: CA12, CA14, NAE1, CA5B, CA8, CA13, CAT, ABTB2, PRDX6, ADHFE1, PTGR3, ADH5, LHPP, PPA2, PRUNE1, PPA1, TXNRD1, CYB5R3, CYB5R1, CYB5R2, SCD, SCD5, ALPL, ALDH3B1, ALDH1A3, UROD, HSD17B7, SOAT1, GPAT3, GPAT4, GLB1, TXN2, TXN, RRM2B, RRM1, RRM2, TXNRD2, ACOX3, ACOX1, CNP, CPA2